m9-EX_glc_e:7.44Context_Model (extrevaro/e-merlin): PHAs Metabolism
Organism: Pseudomonas putida KT2440
141 reactions and 11 genes.
The model file names no subsystems; reactions are grouped by the subsystem or pathway that their identifiers have in BiGG, VMH, KEGG or MetaCyc, so a group may be only a fragment of its pathway.

1. 3 Hydroxyacyl ACPCoA Transacylase (3HAACOAT100)
   (R)-3-Hydroxydecanoyl-[acyl-carrier protein] + CoA <-> (R)-Hydroxydecanoyl-CoA + Acyl carrier protein  (cytosol)
   Genes: PP_1408

2. 3 Hydroxyacyl ACPCoA Transacylase (3HAACOAT120)
   (R)-3-Hydroxydodecanoyl-[acyl-carrier protein] + CoA <-> (R)-3-Hydroxydodecanoyl-CoA + Acyl carrier protein  (cytosol)
   Genes: PP_1408

3. 3 Hydroxyacyl ACPCoA Transacylase (3HAACOAT121)
   (R)-3-hydroxy-cis-dodec-5-enoyl-[acyl-carrier protein] + CoA <-> (R)-Hydroxydodecanoyl-5-en-CoA + Acyl carrier protein  (cytosol)
   Genes: PP_1408

4. 3 Hydroxyacyl ACPCoA Transacylase (3HAACOAT140)
   (R)-3-Hydroxytetradecanoyl-[acyl-carrier protein] + CoA <-> Acyl carrier protein + (R)-3-hydroxytetradecanoyl-coa  (cytosol)
   Genes: PP_1408

5. 3 Hydroxyacyl ACPCoA Transacylase (3HAACOAT141)
   (R)-3-hydroxy-cis-myristol-7-eoyl-[acyl-carrier protein] + CoA <-> (R)-3-hydroxy-cis-myristol-7-eoyl-CoA + Acyl carrier protein  (cytosol)
   Genes: PP_1408

6. 3 Hydroxyacyl ACPCoA Transacylase (3HAACOAT60)
   (R)-3-Hydroxyhexanoyl-[acyl-carrier protein] + CoA <-> (R)-Hydroxyhexanoyl-CoA + Acyl carrier protein  (cytosol)
   Genes: PP_1408

7. 3 Hydroxyacyl ACPCoA Transacylase (3HAACOAT80)
   (R)-3-Hydroxyoctanoyl-[acyl-carrier protein] + CoA <-> Acyl carrier protein + (R)-Hydroxyoctanoyl-CoA  (cytosol)
   Genes: PP_1408

8. Poly  3 hydroxyalkanoate  polymerase (PHAP2C80)
   Pre existent Polyhydroxyalkanoate granule + (R)-Hydroxyoctanoyl-CoA -> C80 Medium chain length aliphatic Polyhydroxyalkanoate + CoA  (cytosol)
   Genes: PP_5003 or PP_5005

9. Poly 3 hydroxyalkanoate depolymerase  C80 (PHADPC80)
   C80 Medium chain length aliphatic Polyhydroxyalkanoate + H2O -> Pre existent Polyhydroxyalkanoate granule + 3 hydroxyoctanoic acid + H+  (cytosol)
   Genes: PP_5004

10. Poly  3 hydroxyalkanoate  polymerase (PHAP2C100)
   Pre existent Polyhydroxyalkanoate granule + (R)-Hydroxydecanoyl-CoA -> C100 Medium chain length aliphatic Polyhydroxyalkanote + CoA  (cytosol)
   Genes: PP_5003 or PP_5005

11. Poly 3 hydroxyalkanoate depolymerase  C100 (PHADPC100)
   C100 Medium chain length aliphatic Polyhydroxyalkanote + H2O -> Pre existent Polyhydroxyalkanoate granule + 3 hydroxydecanoic acid + H+  (cytosol)
   Genes: PP_5004

12. Poly  3 hydroxyalkanoate  polymerase (PHAP2C101)
   Pre existent Polyhydroxyalkanoate granule + 3 Hydroxy 4Z decenoyl CoA -> C101 Medium chain length aliphatic Polyhydroxyalkanote + CoA  (cytosol)
   Genes: PP_5003 or PP_5005

13. Poly 3 hydroxyalkanoate depolymerase  C101 (PHADPC101)
   C101 Medium chain length aliphatic Polyhydroxyalkanote + H2O -> Pre existent Polyhydroxyalkanoate granule + 3 Hydroxy 4Z decenic acid + H+  (cytosol)
   Genes: PP_5004

14. Poly  3 hydroxyalkanoate  polymerase (PHAP2C120)
   Pre existent Polyhydroxyalkanoate granule + (R)-3-Hydroxydodecanoyl-CoA -> C120 Medium chain length Polyhydroxyalkanoate + CoA  (cytosol)
   Genes: PP_5003

15. Poly 3 hydroxyalkanoate depolymerase  C120 (PHADPC120)
   C120 Medium chain length Polyhydroxyalkanoate + H2O -> Pre existent Polyhydroxyalkanoate granule + 3 Hydroxydodecanoic acid + H+  (cytosol)
   Genes: PP_5004

16. Poly  3 hydroxyalkanoate  polymerase (PHAP2C121)
   Pre existent Polyhydroxyalkanoate granule + (R)-Hydroxydodecanoyl-5-en-CoA -> C121 Medium chain length Polylydroxyalkanoate + CoA  (cytosol)
   Genes: PP_5003

17. Poly 3 hydroxyalkanoate depolymerase  C121 (PHADPC121)
   C121 Medium chain length Polylydroxyalkanoate + H2O -> Pre existent Polyhydroxyalkanoate granule + 3 Hydroxydodecanoic 5 en acid + H+  (cytosol)
   Genes: PP_5004

18. Poly  3 hydroxyalkanoate  polymerase (PHAP2C121d6)
   Pre existent Polyhydroxyalkanoate granule + 3 hydroxy 6Z dodedecenyl CoA -> C121d5 Medium chain length Polyhydroxyalkanoate + CoA  (cytosol)
   Genes: PP_5003

19. Poly 3 hydroxyalkanoate depolymerase  C121d6 (PHADPC121d6)
   C121d5 Medium chain length Polyhydroxyalkanoate + H2O -> Pre existent Polyhydroxyalkanoate granule + 3 Hydroxydodecanoic 6 en acid + H+  (cytosol)
   Genes: PP_5004

20. Poly  3 hydroxyalkanoate  polymerase (PHAP2C140)
   Pre existent Polyhydroxyalkanoate granule + (R)-3-hydroxytetradecanoyl-coa -> C140 Medium chain length Polylydroxyalkanoate + CoA  (cytosol)
   Genes: PP_5003

21. Poly 3 hydroxyalkanoate depolymerase  C140 (PHADPC140)
   C140 Medium chain length Polylydroxyalkanoate + H2O -> 3 Hydroxytetradecanoic acid + Pre existent Polyhydroxyalkanoate granule + H+  (cytosol)
   Genes: PP_5004

22. Poly  3 hydroxyalkanoate  polymerase (PHAP2C141)
   Pre existent Polyhydroxyalkanoate granule + (R)-3-hydroxy-cis-myristol-7-eoyl-CoA -> C141 Medium chain length Polyhydroxyalkanoate + CoA  (cytosol)
   Genes: PP_5003

23. Poly 3 hydroxyalkanoate depolymerase  C141 (PHADPC141)
   C141 Medium chain length Polyhydroxyalkanoate + H2O -> Pre existent Polyhydroxyalkanoate granule + 3 hydroxy cis myristol 7 en + H+  (cytosol)
   Genes: PP_5004

24. Poly  3 hydroxyalkanoate  polymerase (PHAP2C141d5)
   3 hydroxy 5Z tetradecenyl CoA + Pre existent Polyhydroxyalkanoate granule -> C141 Medium chain length Polyhydroxyalkanoate cis 5 + CoA  (cytosol)
   Genes: PP_5003

25. Poly 3 hydroxyalkanoate depolymerase  C141 (PHADPC141d5)
   C141 Medium chain length Polyhydroxyalkanoate cis 5 + H2O -> 3 hydroxy 5Z tetradecenic acid + Pre existent Polyhydroxyalkanoate granule + H+  (cytosol)
   Genes: PP_5004

26. Poly  3 hydroxyalkanoate  polymerase (PHAP2C142)
   3 hydroxy 5Z 8Z tetradecedienyl CoA + Pre existent Polyhydroxyalkanoate granule -> C142 Medium chain length Polyhydroxyalkanoate + CoA  (cytosol)
   Genes: PP_5003

27. Poly 3 hydroxyalkanoate depolymerase  C142 (PHADPC142)
   C142 Medium chain length Polyhydroxyalkanoate + H2O -> 3 hydroxy 5Z 8Z tetradecedienic acid + Pre existent Polyhydroxyalkanoate granule + H+  (cytosol)
   Genes: PP_5004

28. Poly  3 hydroxyalkanoate  polymerase (PHAP2C60)
   Pre existent Polyhydroxyalkanoate granule + (R)-Hydroxyhexanoyl-CoA -> C60 Medium chain length aliphatic Polyhydroxyalkanoate + CoA  (cytosol)
   Genes: PP_5003 or PP_5005

29. Poly 3 hydroxyalkanoate depolymerase  C60 (PHADPC60)
   C60 Medium chain length aliphatic Polyhydroxyalkanoate + H2O -> Pre existent Polyhydroxyalkanoate granule + 3 hydroxyhexanoic acid + H+  (cytosol)
   Genes: PP_5004

30. Poly  3 hydroxyalkanoate  polymerase  R 3 Hydroxybutanoyl CoA (PHAPC40)
   (R)-3-Hydroxybutyryl-CoA + Pre existent Polyhydroxyalkanoate granule -> C40 Medium chain length aliphatic Polyhydroxyalcanoate + CoA  (cytosol)
   Genes: PP_5003 or PP_5005

31. Poly 3 hydroxyalkanoate depolymerase  C40 (PHADPC40)
   C40 Medium chain length aliphatic Polyhydroxyalcanoate + H2O -> Pre existent Polyhydroxyalkanoate granule + (R)-3-Hydroxybutanoate + H+  (cytosol)
   Genes: PP_5004

32. Poly  3 hydroxyalkanoate  polymerase  R 3 Hydroxypentanoyl CoA (PHAPC50)
   3 Hydroxpypentoyl CoA + Pre existent Polyhydroxyalkanoate granule -> C50 Medium chain length aliphatic Polyhydroxyalkanoate + CoA  (cytosol)
   Genes: PP_5003 or PP_5005

33. Poly 3 hydroxyalkanoate depolymerase  C50 (PHADPC50)
   C50 Medium chain length aliphatic Polyhydroxyalkanoate + H2O -> Pre existent Polyhydroxyalkanoate granule + 3 Hydroxypentanoic acid + H+  (cytosol)
   Genes: PP_5004

34. Poly  3 hydroxyalkanoate  polymerase  R 3 Hydroxyheptanoyl CoA (PHAPC70)
   Pre existent Polyhydroxyalkanoate granule + 3 Hydroxyheptanoyl CoA -> C70 Medium chain length aliphatic Polyhydroxyalkanoate + CoA  (cytosol)
   Genes: PP_5003 or PP_5005

35. Poly 3 hydroxyalkanoate depolymerase  C70 (PHADPC70)
   C70 Medium chain length aliphatic Polyhydroxyalkanoate + H2O -> Pre existent Polyhydroxyalkanoate granule + 3 hydroxyheptanoic acid + H+  (cytosol)
   Genes: PP_5004

36. Poly  3 hydroxyalkanoate  polymerase  R 3 Hydroxynonanoyl CoA (PHAPC90)
   Pre existent Polyhydroxyalkanoate granule + 3 Hydroxynonanoyl CoA -> C90 Medium chain length aliphatic Polyhydroxyalkanoate + CoA  (cytosol)
   Genes: PP_5003 or PP_5005

37. Poly 3 hydroxyalkanoate depolymerase  C90 (PHADPC90)
   C90 Medium chain length aliphatic Polyhydroxyalkanoate + H2O -> Pre existent Polyhydroxyalkanoate granule + 3 hydroxynonanoic acid + H+  (cytosol)
   Genes: PP_5004

38. Poly  3 hydroxyalkanoate  polymerase  R 3 Hydroxyphenyldecanoyl CoA (PHAPCP100)
   Pre existent Polyhydroxyalkanoate granule + 3 Hydroxyphenyldecanoyl CoA -> C100 Medium chain length phenyl Polyhydroxyalkanoate + CoA  (cytosol)
   Genes: PP_5003

39. Poly 3 hydroxyalkanoate depolymerase  Phenyl C100 (PHADPCP100)
   C100 Medium chain length phenyl Polyhydroxyalkanoate + H2O -> Pre existent Polyhydroxyalkanoate granule + 3 Hydroxy 10 phenyldecanoic acid + H+  (cytosol)
   Genes: PP_5004

40. Poly  3 hydroxyalkanoate  polymerase  R 3 Hydroxyphenylbutyryl CoA (PHAPCP40)
   Pre existent Polyhydroxyalkanoate granule + 3 Hydroxyphenylbutanoyl CoA -> C40 Medium chain length phenyl Polyhydroxyalkanoate + CoA  (cytosol)
   Genes: PP_5003

41. Poly 3 hydroxyalkanoate depolymerase  Phenyl C40 (PHADPCP40)
   C40 Medium chain length phenyl Polyhydroxyalkanoate + H2O -> Pre existent Polyhydroxyalkanoate granule + 3 Hydroxyphenylbutanoic acid + H+  (cytosol)
   Genes: PP_5004

42. Poly  3 hydroxyalkanoate  polymerase  R 3 Hydroxyphenylpentanoyl CoA (PHAPCP50)
   Pre existent Polyhydroxyalkanoate granule + 3 Hydroxyphenylpentanoyl CoA -> C50 Medium chaing length phenyl Polyhydroxyalkanoate + CoA  (cytosol)
   Genes: PP_5003 or PP_5005

43. Poly 3 hydroxyalkanoate depolymerase  Phenyl C50 (PHADPCP50)
   C50 Medium chaing length phenyl Polyhydroxyalkanoate + H2O -> Pre existent Polyhydroxyalkanoate granule + 3 Hydroxy 5 phenylpentanoic acic + H+  (cytosol)
   Genes: PP_5004

44. Poly  3 hydroxyalkanoate  polymerase  R 3 Hydroxyphenylhexanoyl CoA (PHAPCP60)
   Pre existent Polyhydroxyalkanoate granule + 3 Hydroxyphenylhexanoyl CoA -> C60 Medium chaing length phenyl Polyhydroxyalkanoate + CoA  (cytosol)
   Genes: PP_5003

45. Poly 3 hydroxyalkanoate depolymerase  Phenyl C60 (PHADPCP60)
   C60 Medium chaing length phenyl Polyhydroxyalkanoate + H2O -> Pre existent Polyhydroxyalkanoate granule + 3 Hydroxy 6 phenylhexanoic acid + H+  (cytosol)
   Genes: PP_5004

46. Poly  3 hydroxyalkanoate  polymerase  R 3 Hydroxyphenylheptanoyl CoA (PHAPCP70)
   Pre existent Polyhydroxyalkanoate granule + 3 Hydroxyphenylheptanoyl CoA -> C70 Medium chain length phenyl Polyhydroxyalkanoate + CoA  (cytosol)
   Genes: PP_5003

47. Poly 3 hydroxyalkanoate depolymerase  Phenyl C70 (PHADPCP70)
   C70 Medium chain length phenyl Polyhydroxyalkanoate + H2O -> Pre existent Polyhydroxyalkanoate granule + 3 Hydroxy 7 phenylheptanoic acid + H+  (cytosol)
   Genes: PP_5004

48. Poly  3 hydroxyalkanoate  polymerase  R 3 Hydroxyphenyloctanoyl CoA (PHAPCP80)
   Pre existent Polyhydroxyalkanoate granule + 3 Hydroxyphenyloctanoyl CoA -> C80 Medium chain length phenyl Polyhydroxyalkanoate + CoA  (cytosol)
   Genes: PP_5003

49. Poly 3 hydroxyalkanoate depolymerase  Phenyl C80 (PHADPCP80)
   C80 Medium chain length phenyl Polyhydroxyalkanoate + H2O -> Pre existent Polyhydroxyalkanoate granule + 3 Hydroxy 8 phenyloctanoic acid + H+  (cytosol)
   Genes: PP_5004

50. Poly  3 hydroxyalkanoate  polymerase  R 3 Hydroxyphenylnonanoyl CoA (PHAPCP90)
   Pre existent Polyhydroxyalkanoate granule + 3 Hydroxyphenylnonanoyl CoA -> C90 Medium chain length phenyl Polyhydroxyalkanoate + CoA  (cytosol)
   Genes: PP_5003

51. Poly 3 hydroxyalkanoate depolymerase  Phenyl C90 (PHADPCP90)
   C90 Medium chain length phenyl Polyhydroxyalkanoate + H2O -> Pre existent Polyhydroxyalkanoate granule + 3 Hydroxy 9 phenylnonanoic acid + H+  (cytosol)
   Genes: PP_5004

52. Poly  3 hydroxyalkanoate  polymerase  R 3 Hydroxyacetylthiobutanoyl CoA (PHAPCT40)
   Pre existent Polyhydroxyalkanoate granule + 3 Hydroxy 4 acetylthiobutanyl CoA -> C40 Medium chain length acetylthio Polyhydroxyalkanoate + CoA  (cytosol)
   Genes: PP_5003 or PP_5005

53. Poly 3 hydroxyalkanoate depolymerase  Acetylthio C40 (PHADPCT40)
   C40 Medium chain length acetylthio Polyhydroxyalkanoate + H2O -> Pre existent Polyhydroxyalkanoate granule + 3 Hydroxy 4 acetylthiobutanoic acid + H+  (cytosol)
   Genes: PP_5004

54. Poly  3 hydroxyalkanoate  polymerase  R 3 Hydroxyacetylthiohexanoyl CoA (PHAPCT60)
   Pre existent Polyhydroxyalkanoate granule + 3 Hydroxy 6 acetylthiohexanoyl CoA -> C60 Medium chain length acetylthio Polyhydroxyalkanoate + CoA  (cytosol)
   Genes: PP_5003 or PP_5005

55. Poly 3 hydroxyalkanoate depolymerase  Acetylthio C60 (PHADPCT60)
   C60 Medium chain length acetylthio Polyhydroxyalkanoate + H2O -> Pre existent Polyhydroxyalkanoate granule + 3 Hydroxy 6acetylthiohexanoic acid + H+  (cytosol)
   Genes: PP_5004

56. R 3 Hydroxyacid Acyl CoA Synthetase  C90 (ACSPHAC90)
   3 hydroxynonanoic acid + ATP C10H12N5O13P3 + CoA -> 3 Hydroxynonanoyl CoA + AMP C10H12N5O7P + Diphosphate  (cytosol)
   Genes: PP_0763 or PP_4549 or PP_4550

57. 3 hydroxyacyl Coa dehydratase   3R  3 hydroxynonanoyl CoA (RECOAH10)
   3 Hydroxynonanoyl CoA <-> H2O + Nona 2 enoyl CoA  (cytosol)
   Genes: PP_4552 or PP_4817

58. R hydroxy acyl CoA thioesterase  C90 (RHACOAE90)
   3 Hydroxynonanoyl CoA + H2O -> 3 hydroxynonanoic acid + CoA + H+  (cytosol)
   Genes: PP_4762

59. 3R  3 Hydroxyacyl CoANADP oxidoreductase (RHACOAR90)
   3 Oxononanoyl CoA + H+ + NADPH <-> 3 Hydroxynonanoyl CoA + NADP+  (cytosol)
   Genes: PP_1914

60. R 3 Hydroxyacid Acyl CoA Synthetase  C70 (ACSPHAC70)
   3 hydroxyheptanoic acid + ATP C10H12N5O13P3 + CoA -> 3 Hydroxyheptanoyl CoA + AMP C10H12N5O7P + Diphosphate  (cytosol)
   Genes: PP_0763 or PP_4549 or PP_4550

61. 3 hydroxyacyl Coa dehydratase   3R  3 hydroxyheptanoyl CoA (RECOAH9)
   3 Hydroxyheptanoyl CoA <-> H2O + Hep 2 enoyl CoA  (cytosol)
   Genes: PP_4552 or PP_4817

62. R hydroxy acyl CoA thioesterase  C70 (RHACOAE70)
   3 Hydroxyheptanoyl CoA + H2O -> 3 hydroxyheptanoic acid + CoA + H+  (cytosol)
   Genes: PP_4762

63. 3R  3 Hydroxyacyl CoANADP oxidoreductase (RHACOAR70)
   3 oxoheptanoyl CoA + H+ + NADPH <-> 3 Hydroxyheptanoyl CoA + NADP+  (cytosol)
   Genes: PP_1914

64. R 3 Hydroxyacid Acyl CoA Synthetase  C50 (ACSPHAC50)
   3 Hydroxypentanoic acid + ATP C10H12N5O13P3 + CoA -> 3 Hydroxpypentoyl CoA + AMP C10H12N5O7P + Diphosphate  (cytosol)
   Genes: PP_0763 or PP_4549 or PP_4550

65. 3 hydroxyacyl Coa dehydratase   3R  3 hydroxypentanoyl CoA (RECOAH8)
   3 Hydroxpypentoyl CoA <-> H2O + Pent-2-enoyl-CoA  (cytosol)
   Genes: PP_4552 or PP_4817

66. R hydroxy acyl CoA thioesterase  C50 (RHACOAE50)
   3 Hydroxpypentoyl CoA + H2O -> 3 Hydroxypentanoic acid + CoA + H+  (cytosol)
   Genes: PP_4762

67. R 3 Hydroxyacid Acyl CoA Synthetase  C40 (ACSPHAC40)
   ATP C10H12N5O13P3 + (R)-3-Hydroxybutanoate + CoA -> (R)-3-Hydroxybutyryl-CoA + AMP C10H12N5O7P + Diphosphate  (cytosol)
   Genes: PP_0763 or PP_4549 or PP_4550

68. R 3 Hydroxyacid Acyl CoA Synthetase  C60 (ACSPHAC60)
   3 hydroxyhexanoic acid + ATP C10H12N5O13P3 + CoA -> (R)-Hydroxyhexanoyl-CoA + AMP C10H12N5O7P + Diphosphate  (cytosol)
   Genes: PP_0763 or PP_4549 or PP_4550

69. 3 hydroxyacyl Coa dehydratase   3R  3 hydroxyhexanoyl CoA (RECOAH2)
   (R)-Hydroxyhexanoyl-CoA <-> H2O + Trans-Hex-2-enoyl-CoA  (cytosol)
   Genes: PP_4552 or PP_4817

70. R hydroxy acyl CoA thioesterase  C60 (RHACOAE60)
   (R)-Hydroxyhexanoyl-CoA + H2O -> 3 hydroxyhexanoic acid + CoA + H+  (cytosol)
   Genes: PP_4762

71. 3R  3 Hydroxyacyl CoANADP oxidoreductase (RHACOAR60), EC 1.1.1.36
   3-Oxohexanoyl-CoA + H+ + NADPH <-> (R)-Hydroxyhexanoyl-CoA + NADP+  (cytosol)
   Genes: PP_1914

72. R 3 Hydroxyacid Acyl CoA Synthetase  C142 (ACSPHAC142)
   3 hydroxy 5Z 8Z tetradecedienic acid + ATP C10H12N5O13P3 + CoA -> 3 hydroxy 5Z 8Z tetradecedienyl CoA + AMP C10H12N5O7P + Diphosphate  (cytosol)
   Genes: PP_0763 or PP_4549 or PP_4550

73. 3 hydroxyacyl Coa dehydratase   3R  3 hydroxy 5Z 8Z  tetradecedienyl CoA (RECOAH24)
   3 hydroxy 5Z 8Z tetradecedienyl CoA <-> H2O + Trans cis cis tetradec 2 5 8 trienoyl CoA  (cytosol)
   Genes: PP_4817

74. R hydroxy acyl CoA thioesterase  C142 (RHACOAE142)
   3 hydroxy 5Z 8Z tetradecedienyl CoA + H2O -> 3 hydroxy 5Z 8Z tetradecedienic acid + CoA + H+  (cytosol)
   Genes: PP_4762

75. R  Hydroxyacyl CoANADP oxidoreductase (RHACOAR142)
   3 oxo 5Z 8Z tetradec dienyl CoA + H+ + NADPH <-> 3 hydroxy 5Z 8Z tetradecedienyl CoA + NADP+  (cytosol)
   Genes: PP_1914

76. R 3 Hydroxyacid Acyl CoA Synthetase  C141 (ACSPHAC141d5)
   3 hydroxy 5Z tetradecenic acid + ATP C10H12N5O13P3 + CoA -> 3 hydroxy 5Z tetradecenyl CoA + AMP C10H12N5O7P + Diphosphate  (cytosol)
   Genes: PP_0763 or PP_4549 or PP_4550

77. 3 hydroxyacyl Coa dehydratase   3R  3 hydroxy  5Z  tetradecenyl CoA (RECOAH23)
   3 hydroxy 5Z tetradecenyl CoA <-> H2O + Trans cis tetradeca 2 5 dienoyl CoA  (cytosol)
   Genes: PP_4817

78. R hydroxy acyl CoA thioesterase  C141 (RHACOAE141d5)
   3 hydroxy 5Z tetradecenyl CoA + H2O -> 3 hydroxy 5Z tetradecenic acid + CoA + H+  (cytosol)
   Genes: PP_4762

79. R  Hydroxyacyl CoANADP oxidoreductase (RHACOAR141d5)
   3 oxo 5Z tetradecenyl CoA + H+ + NADPH <-> 3 hydroxy 5Z tetradecenyl CoA + NADP+  (cytosol)
   Genes: PP_1914

80. R 3 Hydroxyacid Acyl CoA Synthetase  C141 (ACSPHAC141)
   3 hydroxy cis myristol 7 en + ATP C10H12N5O13P3 + CoA -> (R)-3-hydroxy-cis-myristol-7-eoyl-CoA + AMP C10H12N5O7P + Diphosphate  (cytosol)
   Genes: PP_0763 or PP_4549 or PP_4550

81. 3 hydroxyacyl Coa dehydratase   3R  3 hydroxy  7Z  tetradecenyl CoA (RECOAH21)
   (R)-3-hydroxy-cis-myristol-7-eoyl-CoA <-> H2O + Trans cis tetradeca 2 7 dienoyl CoA  (cytosol)
   Genes: PP_4817

82. R hydroxy acyl CoA thioesterase  C141 (RHACOAE141)
   (R)-3-hydroxy-cis-myristol-7-eoyl-CoA + H2O -> 3 hydroxy cis myristol 7 en + CoA + H+  (cytosol)
   Genes: PP_4762

83. R  Hydroxyacyl CoANADP oxidoreductase (RHACOAR141d7)
   3 oxo 7Z tetradecenyl CoA + H+ + NADPH <-> (R)-3-hydroxy-cis-myristol-7-eoyl-CoA + NADP+  (cytosol)
   Genes: PP_1914

84. R 3 Hydroxyacid Acyl CoA Synthetase  C140 (ACSPHAC140)
   3 Hydroxytetradecanoic acid + ATP C10H12N5O13P3 + CoA -> (R)-3-hydroxytetradecanoyl-coa + AMP C10H12N5O7P + Diphosphate  (cytosol)
   Genes: PP_0763 or PP_4549 or PP_4550

85. 3 hydroxyacyl Coa dehydratase   3R  3 hydroxytetradecanoyl CoA (RECOAH6)
   (R)-3-hydroxytetradecanoyl-coa <-> H2O + Trans-Tetradec-2-enoyl-CoA  (cytosol)
   Genes: PP_4817

86. R hydroxy acyl CoA thioesterase  C140 (RHACOAE140)
   (R)-3-hydroxytetradecanoyl-coa + H2O -> 3 Hydroxytetradecanoic acid + CoA + H+  (cytosol)
   Genes: PP_4762

87. 3R  3 Hydroxyacyl CoANADP oxidoreductase (RHACOAR140), EC 1.1.1.36
   3-Oxotetradecanoyl-CoA + H+ + NADPH <-> (R)-3-hydroxytetradecanoyl-coa + NADP+  (cytosol)
   Genes: PP_1914

88. R 3 Hydroxyacid Acyl CoA Synthetase  C121d6 (ACSPHAC121d6)
   3 Hydroxydodecanoic 6 en acid + ATP C10H12N5O13P3 + CoA -> 3 hydroxy 6Z dodedecenyl CoA + AMP C10H12N5O7P + Diphosphate  (cytosol)
   Genes: PP_0763 or PP_4549 or PP_4550

89. 3 hydroxyacyl Coa dehydratase   R  3 hydroxy  6Z  dodedecenyl CoA (RECOAH25)
   3 hydroxy 6Z dodedecenyl CoA <-> Trans cis dodedec 2 6 dienoyl CoA + H2O  (cytosol)
   Genes: PP_4817

90. R hydroxy acyl CoA thioesterase  C121d6 (RHACOAE121d6)
   3 hydroxy 6Z dodedecenyl CoA + H2O -> 3 Hydroxydodecanoic 6 en acid + CoA + H+  (cytosol)
   Genes: PP_4762

91. R  Hydroxyacyl CoANADP oxidoreductase (RHACOAR121d6)
   3 oxo 6Z dodedecenyl CoA + H+ + NADPH <-> 3 hydroxy 6Z dodedecenyl CoA + NADP+  (cytosol)
   Genes: PP_1914

92. R 3 Hydroxyacid Acyl CoA Synthetase  C121 (ACSPHAC121)
   3 Hydroxydodecanoic 5 en acid + ATP C10H12N5O13P3 + CoA -> (R)-Hydroxydodecanoyl-5-en-CoA + AMP C10H12N5O7P + Diphosphate  (cytosol)
   Genes: PP_0763 or PP_4549 or PP_4550

93. 3 hydroxyacyl Coa dehydratase   3R  3 hydroxy  5Z  dodedecenyl CoA (RECOAH22)
   (R)-Hydroxydodecanoyl-5-en-CoA <-> Trans cis dodedeca 2 5 dienoyl CoA + H2O  (cytosol)
   Genes: PP_4817

94. R hydroxy acyl CoA thioesterase  C121 (RHACOAE121)
   (R)-Hydroxydodecanoyl-5-en-CoA + H2O -> 3 Hydroxydodecanoic 5 en acid + CoA + H+  (cytosol)
   Genes: PP_4762

95. R  Hydroxyacyl CoANADP oxidoreductase (RHACOAR121d5)
   3 oxo 5Z dodedecenyl CoA + H+ + NADPH <-> (R)-Hydroxydodecanoyl-5-en-CoA + NADP+  (cytosol)
   Genes: PP_1914

96. R 3 Hydroxyacid Acyl CoA Synthetase  C120 (ACSPHAC120)
   3 Hydroxydodecanoic acid + ATP C10H12N5O13P3 + CoA -> (R)-3-Hydroxydodecanoyl-CoA + AMP C10H12N5O7P + Diphosphate  (cytosol)
   Genes: PP_0763 or PP_4549 or PP_4550

97. 3 hydroxyacyl Coa dehydratase   3R  3 hydroxydodecanoyl CoA (RECOAH5)
   (R)-3-Hydroxydodecanoyl-CoA <-> Trans-Dodec-2-enoyl-CoA + H2O  (cytosol)
   Genes: PP_4817

98. R hydroxy acyl CoA thioesterase  C120 (RHACOAE120)
   (R)-3-Hydroxydodecanoyl-CoA + H2O -> 3 Hydroxydodecanoic acid + CoA + H+  (cytosol)
   Genes: PP_4762

99. R  Hydroxyacyl CoANADP oxidoreductase (RHACOAR120)
   3-Oxododecanoyl-CoA + H+ + NADPH <-> (R)-3-Hydroxydodecanoyl-CoA + NADP+  (cytosol)
   Genes: PP_1914

100. R 3 Hydroxyacid Acyl CoA Synthetase  C101 (ACSPHAC101)
   3 Hydroxy 4Z decenic acid + ATP C10H12N5O13P3 + CoA -> 3 Hydroxy 4Z decenoyl CoA + AMP C10H12N5O7P + Diphosphate  (cytosol)
   Genes: PP_0763 or PP_4549 or PP_4550

101. 3 hydroxyacyl Coa dehydratase   R  3 hydroxy  4Z  decenyl CoA (RECOAH26)
   3 Hydroxy 4Z decenoyl CoA <-> 2 trans 4 cis decadienoyl CoA + H2O  (cytosol)
   Genes: PP_4817

102. R hydroxy phenyl acyl CoA thioesterase  C101 (RHACOAEP101)
   3 Hydroxy 4Z decenoyl CoA + H2O -> 3 Hydroxy 4Z decenic acid + CoA + H+  (cytosol)
   Genes: PP_4762

103. 3R  3 Hydroxyacyl CoANADP oxidoreductase (RHACOAR101)
   3 oxo 4Z decenoyl CoA + H+ + NADPH <-> 3 Hydroxy 4Z decenoyl CoA + NADP+  (cytosol)
   Genes: PP_1914

104. R 3 Hydroxyacid Acyl CoA Synthetase  C100 (ACSPHAC100)
   3 hydroxydecanoic acid + ATP C10H12N5O13P3 + CoA -> (R)-Hydroxydecanoyl-CoA + AMP C10H12N5O7P + Diphosphate  (cytosol)
   Genes: PP_0763 or PP_4549 or PP_4550

105. 3 hydroxyacyl Coa dehydratase   3R  3 hydroxydecanoyl CoA (RECOAH4)
   (R)-Hydroxydecanoyl-CoA <-> Trans-Dec-2-enoyl-CoA + H2O  (cytosol)
   Genes: PP_4817

106. R hydroxy acyl CoA thioesterase  C100 (RHACOAE100)
   (R)-Hydroxydecanoyl-CoA + H2O -> 3 hydroxydecanoic acid + CoA + H+  (cytosol)
   Genes: PP_4762

107. 3R  3 Hydroxyacyl CoANADP oxidoreductase (RHACOAR100), EC 1.1.1.36
   3-Oxodecanoyl-CoA + H+ + NADPH <-> (R)-Hydroxydecanoyl-CoA + NADP+  (cytosol)
   Genes: PP_1914

108. R 3 Hydroxyacid Acyl CoA Synthetase  C80 (ACSPHAC80)
   3 hydroxyoctanoic acid + ATP C10H12N5O13P3 + CoA -> (R)-Hydroxyoctanoyl-CoA + AMP C10H12N5O7P + Diphosphate  (cytosol)
   Genes: PP_0763 or PP_4549 or PP_4550

109. 3 hydroxyacyl Coa dehydratase   3R  3 hydroxyoctanoyl CoA (RECOAH3)
   (R)-Hydroxyoctanoyl-CoA <-> H2O + Trans-Oct-2-enoyl-CoA  (cytosol)
   Genes: PP_4552 or PP_4817

110. R hydroxy acyl CoA thioesterase  C80 (RHACOAE80)
   (R)-Hydroxyoctanoyl-CoA + H2O -> 3 hydroxyoctanoic acid + CoA + H+  (cytosol)
   Genes: PP_4762

111. 3R  3 Hydroxyacyl CoANADP oxidoreductase (RHACOAR80), EC 1.1.1.36
   3-Oxooctanoyl-CoA + H+ + NADPH <-> (R)-Hydroxyoctanoyl-CoA + NADP+  (cytosol)
   Genes: PP_1914

112. 3 Hydroxy 4 Acetylthiobutanoyl CoA Hydrolase (HATBH)
   3 Hydroxy 4 acetylthiobutanyl CoA + H2O -> 3 Hydroxy 4 acetylthiobutanoic acid + CoA + H+  (cytosol)
   Genes: PP_4762

113. 3 hydroxyacyl Coa dehydratase   3R  3 hydroxy 4 acetylthiobutanoyl CoA (RECOAH20)
   3 Hydroxy 4 acetylthiobutanyl CoA <-> 4 acetylthiobut 2 enoyl CoA + H2O  (cytosol)
   Genes: PP_4817

114. R hydroxy acetylthio acyl CoA thioesterase  Acetylthio C40 (RHACOAET40)
   3 Hydroxy 4 acetylthiobutanyl CoA + H2O -> 3 Hydroxy 4 acetylthiobutanoic acid + CoA + H+  (cytosol)
   Genes: PP_4762

115. R  Hydroxyacyl CoANADP oxidoreductase (RHACOARP100)
   3 Oxophenyldecanoyl CoA + H+ + NADPH <-> 3 Hydroxyphenyldecanoyl CoA + NADP+  (cytosol)
   Genes: PP_1914

116. 3 hydroxyacyl Coa dehydratase   3R  3 hydroxyphenyldecanoyl CoA (RECOAH11)
   3 Hydroxyphenyldecanoyl CoA <-> H2O + Phenyl deca 2 enoyl CoA  (cytosol)
   Genes: PP_4817

117. R hydroxy phenyl acyl CoA thioesterase  Phenyl C100 (RHACOAEP100)
   3 Hydroxyphenyldecanoyl CoA + H2O -> 3 Hydroxy 10 phenyldecanoic acid + CoA + H+  (cytosol)
   Genes: PP_4762

118. R  Hydroxyacyl CoANADP oxidoreductase (RHACOARP40)
   3 Oxophenylbutanoyl CoA + H+ + NADPH <-> 3 Hydroxyphenylbutanoyl CoA + NADP+  (cytosol)
   Genes: PP_1914

119. 3 hydroxyacyl Coa dehydratase   3R  3 hydroxyphenylbutanoyl CoA (RECOAH17)
   3 Hydroxyphenylbutanoyl CoA <-> H2O + 4 Phenyl but 2 enoyl CoA  (cytosol)
   Genes: PP_4817

120. R hydroxy phenyl acyl CoA thioesterase  Phenyl C40 (RHACOAEP40)
   3 Hydroxyphenylbutanoyl CoA + H2O -> 3 Hydroxyphenylbutanoic acid + CoA + H+  (cytosol)
   Genes: PP_4762

121. R  Hydroxyacyl CoANADP oxidoreductase (RHACOARP50)
   3 Oxophenylpentanoyl CoA + H+ + NADPH <-> 3 Hydroxyphenylpentanoyl CoA + NADP+  (cytosol)
   Genes: PP_1914

122. 3 hydroxyacyl Coa dehydratase   3R  3 hydroxyphenylpentanoyl CoA (RECOAH16)
   3 Hydroxyphenylpentanoyl CoA <-> H2O + Phenyl pent 2 enoyl CoA  (cytosol)
   Genes: PP_4552 or PP_4817

123. R hydroxy phenyl acyl CoA thioesterase  Phenyl C50 (RHACOAEP50)
   3 Hydroxyphenylpentanoyl CoA + H2O -> 3 Hydroxy 5 phenylpentanoic acic + CoA + H+  (cytosol)
   Genes: PP_4762

124. R  Hydroxyacyl CoANADP oxidoreductase (RHACOARP60)
   3 Oxophenylhexanoyl CoA + H+ + NADPH <-> 3 Hydroxyphenylhexanoyl CoA + NADP+  (cytosol)
   Genes: PP_1914

125. 3 hydroxyacyl Coa dehydratase   3R  3 hydroxyphenylhexanoyl CoA (RECOAH15)
   3 Hydroxyphenylhexanoyl CoA <-> H2O + Phenyl hexa 2 enoyl CoA  (cytosol)
   Genes: PP_4552 or PP_4817

126. R hydroxy phenyl acyl CoA thioesterase  Phenyl C60 (RHACOAEP60)
   3 Hydroxyphenylhexanoyl CoA + H2O -> 3 Hydroxy 6 phenylhexanoic acid + CoA + H+  (cytosol)
   Genes: PP_4762

127. R  Hydroxyacyl CoANADP oxidoreductase (RHACOARP70)
   3 Oxophenylheptanoyl CoA + H+ + NADPH <-> 3 Hydroxyphenylheptanoyl CoA + NADP+  (cytosol)
   Genes: PP_1914

128. 3 hydroxyacyl Coa dehydratase   3R  3 hydroxyphenylheptanoyl CoA (RECOAH14)
   3 Hydroxyphenylheptanoyl CoA <-> H2O + Phenyl hepta 2 enoyl CoA  (cytosol)
   Genes: PP_4552 or PP_4817

129. R hydroxy phenyl acyl CoA thioesterase  Phenyl C70 (RHACOAEP70)
   3 Hydroxyphenylheptanoyl CoA + H2O -> 3 Hydroxy 7 phenylheptanoic acid + CoA + H+  (cytosol)
   Genes: PP_4762

130. R  Hydroxyacyl CoANADP oxidoreductase (RHACOARP80)
   3 Oxophenyloctanoyl CoA + H+ + NADPH <-> 3 Hydroxyphenyloctanoyl CoA + NADP+  (cytosol)
   Genes: PP_1914

131. 3 hydroxyacyl Coa dehydratase   3R  3 hydroxyphenyloctanoyl CoA (RECOAH13)
   3 Hydroxyphenyloctanoyl CoA <-> H2O + Phenyl octa 2 enoyl CoA  (cytosol)
   Genes: PP_4552 or PP_4817

132. R hydroxy phenyl acyl CoA thioesterase  Phenyl C80 (RHACOAEP80)
   3 Hydroxyphenyloctanoyl CoA + H2O -> 3 Hydroxy 8 phenyloctanoic acid + CoA + H+  (cytosol)
   Genes: PP_4762

133. R  Hydroxyacyl CoANADP oxidoreductase (RHACOARP90)
   3 Oxophenylnonanoyl CoA + H+ + NADPH <-> 3 Hydroxyphenylnonanoyl CoA + NADP+  (cytosol)
   Genes: PP_1914

134. 3 hydroxyacyl Coa dehydratase   3R  3 hydroxyphenylnonanoyl CoA (RECOAH12)
   3 Hydroxyphenylnonanoyl CoA <-> H2O + Phenyl nona 2 enoyl CoA  (cytosol)
   Genes: PP_4552 or PP_4817

135. R hydroxy phenyl acyl CoA thioesterase  Phenyl C90 (RHACOAEP90)
   3 Hydroxyphenylnonanoyl CoA + H2O -> 3 Hydroxy 9 phenylnonanoic acid + CoA + H+  (cytosol)
   Genes: PP_4762

136. R  Hydroxyacyl CoANADP oxidoreductase (RHACOART60)
   3 Oxo 6 acetylthiohexanoyl CoA + H+ + NADPH <-> 3 Hydroxy 6 acetylthiohexanoyl CoA + NADP+  (cytosol)
   Genes: PP_1914

137. 3 hydroxyacyl Coa dehydratase   3R  3 hydroxy 6 acetylthiohexanoyl CoA (RECOAH19)
   3 Hydroxy 6 acetylthiohexanoyl CoA <-> 6 acetylthiohex 2 enoyl CoA + H2O  (cytosol)
   Genes: PP_4552 or PP_4817

138. R hydroxy acetylthio acyl CoA thioesterase  Acetylthio C60 (RHACOAET60)
   3 Hydroxy 6 acetylthiohexanoyl CoA + H2O -> 3 Hydroxy 6acetylthiohexanoic acid + CoA + H+  (cytosol)
   Genes: PP_4762

139. R 3 Hydroxyacid Acyl CoA Synthetase  C160 (ACSPHAC160)
   3 Hydroxyhexadecanoic acid + ATP C10H12N5O13P3 + CoA -> 3 Hydroxyhexadecanoyl CoA + AMP C10H12N5O7P + Diphosphate  (cytosol)
   Genes: PP_0763 or PP_4549 or PP_4550

140. 3 hydroxyacyl Coa dehydratase   3R  3 hydroxyhexadecanoyl CoA (RECOAH7)
   3 Hydroxyhexadecanoyl CoA <-> H2O + Trans-Hexadec-2-enoyl-CoA  (cytosol)
   Genes: PP_4817

141. R hydroxy acyl CoA thioesterase  C160 (RHACOAE160)
   3 Hydroxyhexadecanoyl CoA + H2O -> 3 Hydroxyhexadecanoic acid + CoA + H+  (cytosol)
   Genes: PP_4762